KBase model GCF_000619905.2: genome-scale metabolic model of Nitrosospira briensis C-128

The model has 986 reactions, 951 metabolites and 619 genes. Metabolites by compartment: cytosol 877, extracellular space 74.
The model file names no subsystems; reactions are grouped by the subsystem or pathway that their identifiers have in BiGG, VMH, KEGG or MetaCyc, so a group may be only a fragment of its pathway.

Subsystems (reactions, genes):
- Reactions with no subsystem: 211, 178
- Exchange and demand reactions: 77, 0
- Glycerophospholipid metabolism: 54, 12
- Transport: 47, 26
- Purine metabolism: 39, 37
- Fatty acid biosynthesis: 28, 16
- Pyrimidine metabolism: 27, 25
- Porphyrin and chlorophyll metabolism: 21, 12
- Transport, Inner Membrane: 20, 10
- Glycolysis / Gluconeogenesis: 18, 25
- Fatty acid elongation: 18, 2
- Phenylalanine, tyrosine and tryptophan biosynthesis: 18, 17
- Glycine, serine and threonine metabolism: 18, 22
- Lipopolysaccharide biosynthesis: 18, 4
- Arginine and proline metabolism: 17, 15
- Ubiquinone and other terpenoid-quinone biosynthesis: 14, 12
- Folate biosynthesis: 13, 7
- Alanine, aspartate and glutamate metabolism: 13, 14
- Cysteine and methionine metabolism: 12, 14
- Terpenoid backbone biosynthesis: 12, 9
- Citrate cycle (TCA cycle): 11, 12
- Pantothenate and CoA biosynthesis: 11, 8
- Histidine metabolism: 11, 12
- Nicotinate and nicotinamide metabolism: 10, 11
- Amino sugar and nucleotide sugar metabolism: 10, 11
- Valine, leucine and isoleucine degradation: 10, 4
- Glyoxylate and dicarboxylate metabolism: 10, 8
- Pentose phosphate pathway: 10, 15
- Lipopolysaccharide Biosynthesis / Recycling: 10, 0
- Riboflavin metabolism: 9, 5
- Valine, leucine and isoleucine biosynthesis: 8, 6
- Lysine biosynthesis: 8, 7
- Peptidoglycan biosynthesis: 7, 4
- Oxidative Phosphorylation: 7, 14
- One carbon pool by folate: 7, 5
- Inorganic Ion Transport and Metabolism: 7, 17
- Propanoate metabolism: 7, 5
- Streptomycin biosynthesis: 6, 7
- Vitamin B6 metabolism: 6, 5
- Thiamine metabolism: 6, 5
- Pyruvate metabolism: 6, 5
- Alternate Carbon Metabolism: 5, 6
- Fatty Acid Degradation: 5, 3
- Carbon fixation in photosynthetic organisms: 5, 9
- Cofactor and Prosthetic Group Biosynthesis: 4, 7
- beta-Alanine metabolism: 4, 4
- Glutathione metabolism: 3, 6
- Carotenoid biosynthesis: 3, 2
- D-Alanine metabolism: 3, 2
- Fructose and mannose metabolism: 3, 3
- D-Glutamine and D-glutamate metabolism: 3, 3
- Biotin metabolism: 3, 3
- Glycerolipid metabolism: 3, 7
- Starch and sucrose metabolism: 2, 2
- Cysteine Metabolism: 2, 4
- Methane metabolism: 2, 3
- Inositol phosphate metabolism: 2, 2
- Nitrogen metabolism: 2, 4
- Sulfur metabolism: 2, 1
- Pentose and glucuronate interconversions: 2, 2
- Galactose metabolism: 2, 3
- superpathway of chorismate metabolism: 2, 2
- Lysine degradation: 2, 1
- Citric Acid Cycle: 2, 4
- Phenylalanine metabolism: 2, 2
- adenosylcobalamin biosynthesis II (aerobic): 2, 1
- aerobic respiration I (cytochrome c): 2, 6
- long-chain fatty acid activation: 2, 5
- Valine, leucine, and isoleucine metabolism: 2, 1
- Lipid A-core biosynthesis (E. coli K-12): 2, 0
- (aminomethyl)phosphonate degradation: 1, 3
- Taurine and hypotaurine metabolism: 1, 1
- Transport, Vacuolar: 1, 0
- Purine and Pyrimidine Biosynthesis: 1, 1
- poly(ribitol phosphate) wall teichoic acid biosynthesis I (B. subtilis): 1, 1
- Teichoic acid biosynthesis: 1, 1
- superpathway of phospholipid biosynthesis I (bacteria): 1, 2
- Peptidoglycan Metabolism: 1, 1
- superoxide radicals degradation: 1, 1
- Oxidoreduction of electron transfer metabolites: 1, 27
- rubber biosynthesis: 1, 2
- Lipids: 1, 1
- Benzoate degradation: 1, 1
- heterolactic fermentation: 1, 2
- ATP biosynthesis: 1, 7
- Butanoate metabolism: 1, 5
- superpathway of methylglyoxal degradation: 1, 1
- ophiobolin F biosynthesis: 1, 1
- enterobacterial common antigen biosynthesis: 1, 1
- Quinone Biosynthesis: 1, 1
- pyruvate fermentation to hexanol (engineered): 1, 1
- Carbon fixation pathways in prokaryotes: 1, 4
- superpathway of cytosolic glycolysis (plants), pyruvate dehydrogenase and TCA cycle: 1, 3
- Nucleotide Metabolism: 1, 1
- superpathway of histidine, purine, and pyrimidine biosynthesis: 1, 1
- Transport, Outer Membrane Porin: 1, 2
- sedoheptulose bisphosphate bypass: 1, 1
- pentose phosphate pathway (oxidative branch) I: 1, 2
- Fatty acid activation: 1, 5
- L-isoleucine degradation I: 1, 0
- L-lysine biosynthesis I: 1, 0
- Threonine and Lysine Metabolism: 1, 0
- L-leucine degradation I: 1, 0
- Transport, extracellular: 1, 0
- Fatty acid synthesis: 1, 0
- superpathway of (Kdo)2-lipid A biosynthesis: 1, 0

Biomass reaction GramNegativeBiomass auto biomass: 35.5403 H2O + 40.1102 ATP + 0.00309647 NAD + 0.00309647 NADP + 0.00309647 CoA + 0.00309647 FAD + 0.00309647 Pyridoxal phosphate + 0.00309647 S-Adenosyl-L-methionine + 0.219088 L-Glutamate + 0.00309647 Heme + 0.00309647 Mn2+ + 0.50987 Glycine + 0.00309647 Zn2+ + 0.427934 L-Alanine + 0.135407 GTP + 0.285438 L-Lysine + 0.200831 L-Aspartate + 0.00309647 GSH + 0.00309647 Sulfate + 0.246697 L-Arginine + 0.0841036 CTP + 0.219088 L-Glutamine + 0.179456 L-Serine + 0.00309647 TPP + 0.00309647 Cu2+ + 0.127801 L-Methionine + 0.0908319 UTP + 0.00309647 Ca2+ + 0.0472019 L-Tryptophan + 0.154519 L-Phenylalanine + 0.120677 L-Tyrosine + 0.0761465 L-Cysteine + 0.00309647 Tetrahydrofolate + 0.00309647 Cl- + 0.375389 L-Leucine + 0.0149628 dATP + 0.00309647 Putrescine + 0.0792636 L-Histidine + 0.184355 L-Proline + 0.200831 L-Asparagine + 0.00309647 Co2+ + 0.352233 L-Valine + 0.211073 L-Threonine + 0.00309647 Calomide + 0.00309647 10-Formyltetrahydrofolate + 0.00309647 K+ + 0.00309647 Riboflavin + 0.0170775 dGTP + 0.00309647 Mg + 0.00309647 Spermidine + 0.241799 L-Isoleucine + 0.00309647 5-Methyltetrahydrofolate + 0.0170775 dCTP + 0.0149628 TTP + 0.00309647 Siroheme + 0.0250106 Bactoprenyl diphosphate + 0.00309647 Fe2+ + 0.00309647 fe3 + 0.00309647 ACP + 0.00309647 2-Demethylmenaquinone 8 + 0.0250106 core oligosaccharide lipid A + 0.00309647 Menaquinone 8 + 0.010648 phosphatidylethanolamine dioctadecanoyl + 0.010648 Phosphatidylglycerol dioctadecanoyl + 0.00309647 Ubiquinone-8 + 0.0250106 Peptidoglycan polymer (n subunits) + 0.010648 Diisoheptadecanoylphosphatidylethanolamine + 0.010648 Dianteisoheptadecanoylphosphatidylethanolamine + 0.010648 Diisoheptadecanoylphosphatidylglycerol + 0.010648 Dianteisoheptadecanoylphosphatidylglycerol + 0.010648 Stearoylcardiolipin (B. subtilis) + 0.010648 Isoheptadecanoylcardiolipin (B. subtilis) + 0.010648 Anteisoheptadecanoylcardiolipin (B. subtilis) + Protein biosynthesis + DNA replication + RNA transcription => 40 ADP + 39.9969 Phosphate + 0.484599 PPi + 40 H+ + 0.00309647 Dimethylbenzimidazole + 0.00309647 Cobinamide + Biomass + 0.00309647 apo-ACP + 0.0250106 Peptidoglycan polymer (n-1 subunits)